A KEGG organism pathway
Organism: Theileria orientalis (Eukaryotes > Protists > Alveolates > Apicomplexans)
Projected from a reference pathway through KEGG orthologs, so not all of it need apply to this organism.

[Reaction sequence 1]
1. UMP <=> UDP. ATP + UMP <=> ADP + UDP (R00158, EC 2.7.4.14). Catalysed by UMP-CMP kinase: TOT_020000692.
2. UDP <=> UTP. ATP + UDP <=> ADP + UTP (R00156, EC 2.7.4.6). Catalysed by nucleoside-diphosphate kinase: TOT_020000413.
3. UTP => CTP. ATP + UTP + Ammonia <=> ADP + Orthophosphate + CTP (R00571, EC 6.3.4.2). Catalysed by CTP synthase: TOT_020001015. Alternatively: ATP + UTP + L-Glutamine + H2O <=> ADP + Orthophosphate + CTP + L-Glutamate (R00573, EC 6.3.4.2). Catalysed by CTP synthase: TOT_020001015.
4. CTP <=> CDP. ATP + CDP <=> ADP + CTP (R00570, EC 2.7.4.6). Catalysed by nucleoside-diphosphate kinase: TOT_020000413.

[Reaction sequence 2]
1. IMP => N6-(1,2-Dicarboxyethyl)-AMP. GTP + IMP + L-Aspartate <=> GDP + Orthophosphate + N6-(1,2-Dicarboxyethyl)-AMP (R01135, EC 6.3.4.4). Catalysed by adenylosuccinate synthase: TOT_040000986.
2. N6-(1,2-Dicarboxyethyl)-AMP => AMP. N6-(1,2-Dicarboxyethyl)-AMP <=> Fumarate + AMP (R01083, EC 4.3.2.2). Catalysed by adenylosuccinate lyase: TOT_030000900.
3. AMP => ADP. ATP + AMP <=> 2 ADP (R00127, EC 2.7.4.3). Catalysed by adenylate kinase: TOT_010000582; adenylate kinase: TOT_020000188.
4. ADP => ATP. ATP + NDP <=> ADP + Nucleoside triphosphate (R00331, EC 2.7.4.6). Catalysed by nucleoside-diphosphate kinase: TOT_020000413.

[Reaction sequence 3 (genes listed for only part of it)]
1. Pantothenate => D-4'-Phosphopantothenate. ATP + Pantothenate <=> ADP + D-4'-Phosphopantothenate (R03018, EC 2.7.1.33). Catalysed by type II pantothenate kinase: TOT_010001317, TOT_040000465.
2. D-4'-Phosphopantothenate => (R)-4'-Phosphopantothenoyl-L-cysteine. ATP + D-4'-Phosphopantothenate + L-Cysteine <=> AMP + Diphosphate + (R)-4'-Phosphopantothenoyl-L-cysteine (R04230, EC 6.3.2.51). Catalysed by phosphopantothenate---cysteine ligase (ATP): TOT_020000364.
3. (R)-4'-Phosphopantothenoyl-L-cysteine => Pantetheine 4'-phosphate. (R)-4'-Phosphopantothenoyl-L-cysteine <=> Pantetheine 4'-phosphate + CO2 (R03269, EC 4.1.1.36). Catalysed by phosphopantothenoylcysteine decarboxylase: TOT_020000650.
4. Pantetheine 4'-phosphate => Dephospho-CoA. Reaction R03035. No gene is listed for this step.
5. Dephospho-CoA => CoA. ATP + Dephospho-CoA <=> ADP + CoA (R00130, EC 2.7.1.24). Catalysed by dephospho-CoA kinase: TOT_010000767.

[Reaction sequence 4]
1. L-Glutamate => gamma-L-Glutamyl-L-cysteine. ATP + L-Glutamate + L-Cysteine <=> ADP + Orthophosphate + gamma-L-Glutamyl-L-cysteine (R00894, EC 6.3.2.2). Catalysed by glutamate---cysteine ligase catalytic subunit: TOT_030000778, TOT_030000779.
2. gamma-L-Glutamyl-L-cysteine => Glutathione. ATP + gamma-L-Glutamyl-L-cysteine + Glycine <=> ADP + Orthophosphate + Glutathione (R00497, EC 6.3.2.3). Catalysed by glutathione synthase: TOT_010000245, TOT_010001228.

[Further reactions]
L-Glutamate => L-Glutamyl-tRNA(Glu). tRNA(Glu) + L-Glutamate + ATP <=> L-Glutamyl-tRNA(Glu) + Diphosphate + AMP (R05578, EC 6.1.1.17). Catalysed by glutamyl-tRNA synthetase: TOT_010000686, TOT_010001344.
Riboflavin => FMN. ATP + Riboflavin <=> ADP + FMN (R00549, EC 2.7.1.26). Catalysed by riboflavin kinase / FMN hydrolase: TOT_010000448.
FMN => FAD. ATP + FMN <=> Diphosphate + FAD (R00161, EC 2.7.7.2). Catalysed by FAD synthetase: TOT_030000776.
2-Methoxy-6-all-trans-polyprenyl-1,4-benzoquinol => 5-Methoxy-2-methyl-3-(all-trans-polyprenyl)benzene-1,4-diol. S-Adenosyl-L-methionine + 2-Methoxy-6-all-trans-polyprenyl-1,4-benzoquinol <=> S-Adenosyl-L-homocysteine + 5-Methoxy-2-methyl-3-(all-trans-polyprenyl)benzene-1,4-diol (R09737, EC 2.1.1.201). Catalysed by 2-methoxy-6-polyprenyl-1,4-benzoquinol methylase: TOT_040000123.
D-Fructose 6-phosphate => D-Mannose 6-phosphate. D-Mannose 6-phosphate <=> D-Fructose 6-phosphate (R00772, EC 5.3.1.8). Catalysed by mannose-6-phosphate isomerase: TOT_040000061.
D-Mannose 6-phosphate <=> D-Mannose 1-phosphate (R01818, EC 5.4.2.8). Catalysed by phosphomannomutase: TOT_010000740.
D-Mannose 1-phosphate => GDP-mannose. GTP + D-Mannose 1-phosphate <=> Diphosphate + GDP-mannose (R00885, EC 2.7.7.13). Catalysed by mannose-1-phosphate guanylyltransferase: TOT_020000622.
Dihydropteroate => Dihydrofolate. ATP + Dihydropteroate + L-Glutamate <=> ADP + Orthophosphate + Dihydrofolate (R02237, EC 6.3.2.12, 6.3.2.17). Catalysed by dihydrofolate synthase / folylpolyglutamate synthase: TOT_010000392.
Dihydrofolate <=> Tetrahydrofolate. Tetrahydrofolate + NAD+ <=> Dihydrofolate + NADH + H+ (R00936, EC 1.5.1.3). Catalysed by dihydrofolate reductase / thymidylate synthase: TOT_040000412.
Dihydrofolate <=> Tetrahydrofolate. Tetrahydrofolate + NADP+ <=> Dihydrofolate + NADPH + H+ (R00939, EC 1.5.1.3). Catalysed by dihydrofolate reductase / thymidylate synthase: TOT_040000412.
L-Glutamine => Carbamoyl phosphate. 2 ATP + L-Glutamine + HCO3- + H2O <=> 2 ADP + Orthophosphate + L-Glutamate + Carbamoyl phosphate (R00575, EC 6.3.5.5). Catalysed by carbamoyl-phosphate synthase: TOT_030000951.
Carbamoyl phosphate => N-Carbamoyl-L-aspartate. Carbamoyl phosphate + L-Aspartate <=> Orthophosphate + N-Carbamoyl-L-aspartate (R01397, EC 2.1.3.2). Catalysed by aspartate carbamoyltransferase catalytic subunit: TOT_010001257.
N-Carbamoyl-L-aspartate => (S)-Dihydroorotate. (S)-Dihydroorotate + H2O <=> N-Carbamoyl-L-aspartate (R01993, EC 3.5.2.3). Catalysed by dihydroorotase: TOT_040000058.
(S)-Dihydroorotate => Orotate. (S)-Dihydroorotate + Quinone <=> Orotate + Hydroquinone (R01868, EC 1.3.5.2). Catalysed by dihydroorotate dehydrogenase: TOT_020000157.
Orotidine 5'-phosphate => UMP. Orotidine 5'-phosphate <=> UMP + CO2 (R00965, EC 4.1.1.23). Catalysed by orotidine-5'-phosphate decarboxylase: TOT_010001076.
Tetrahydrofolate => 5,10-Methylenetetrahydrofolate. 5,10-Methylenetetrahydrofolate + Glycine + H2O <=> Tetrahydrofolate + L-Serine (R00945, EC 2.1.2.1). Catalysed by glycine hydroxymethyltransferase: TOT_010000349.
Octanoyl-[acp] => [Lipoyl-carrier protein E2]-N6-octanoyl-L-lysine. Octanoyl-[acp] + Lipoyl-carrier protein E2 <=> [Lipoyl-carrier protein E2]-N6-octanoyl-L-lysine + Acyl-carrier protein (R12427, EC 2.3.1.181). Catalysed by lipoyl-AMP:Nepsilon-lysine lipoyltransferase / lipoyl(octanoyl) transferase: TOT_030000773.
Heme => Heme O. Heme + H2O + trans,trans-Farnesyl diphosphate <=> Heme O + Diphosphate (R07411, EC 2.5.1.141). Catalysed by heme o synthase: TOT_040000633.
Heme O => Heme A. Heme O + H2O + 2 Acceptor <=> Heme A + 2 Reduced acceptor (R07412, EC 1.17.99.9). Catalysed by heme a synthase: TOT_030000234.
NAD+ => NADP+. ATP + NAD+ <=> ADP + NADP+ (R00104, EC 2.7.1.23). Catalysed by NAD+ kinase: TOT_010001034, TOT_030000486.
Dihydrofolate <=> Folate. Dihydrofolate + NAD+ <=> Folate + NADH + H+ (R02235, EC 1.5.1.3). Catalysed by dihydrofolate reductase / thymidylate synthase: TOT_040000412.
Folate => Tetrahydrofolate. Tetrahydrofolate + 2 NAD+ <=> Folate + 2 NADH + 2 H+ (R00937, EC 1.5.1.3). Catalysed by dihydrofolate reductase / thymidylate synthase: TOT_040000412.
Tetrahydrofolate <=> THF-L-glutamate. ATP + Tetrahydrofolate + L-Glutamate <=> ADP + Orthophosphate + THF-L-glutamate (R00942, EC 6.3.2.17). Catalysed by dihydrofolate synthase / folylpolyglutamate synthase: TOT_010000392.
Folate => Tetrahydrofolate. Tetrahydrofolate + 2 NADP+ <=> Folate + 2 NADPH + 2 H+ (R00940, EC 1.5.1.3). Catalysed by dihydrofolate reductase / thymidylate synthase: TOT_040000412.
Dihydrofolate <=> Folate. Dihydrofolate + NADP+ <=> Folate + NADPH + H+ (R02236, EC 1.5.1.3). Catalysed by dihydrofolate reductase / thymidylate synthase: TOT_040000412.
Enzyme N6-(dihydrolipoyl)lysine <=> Enzyme N6-(lipoyl)lysine. Enzyme N6-(dihydrolipoyl)lysine + NAD+ <=> Enzyme N6-(lipoyl)lysine + NADH + H+ (R07618, EC 1.8.1.4). Catalysed by dihydrolipoyl dehydrogenase: TOT_030000617.
L-Methionine => S-Adenosyl-L-methionine. Orthophosphate + Diphosphate + S-Adenosyl-L-methionine <=> ATP + L-Methionine + H2O (R00177, EC 2.5.1.6). Catalysed by S-adenosylmethionine synthetase: TOT_040000049.
Octanoic acid => [Lipoyl-carrier protein E2]-N6-octanoyl-L-lysine. ATP + Octanoic acid + Lipoyl-carrier protein E2 <=> [Lipoyl-carrier protein E2]-N6-octanoyl-L-lysine + AMP + Diphosphate (R12429, EC 6.3.1.20). Catalysed by lipoate---protein ligase: TOT_010001363.
THF-polyglutamate <=> THF-polyglutamate. ATP + THF-polyglutamate(n) + L-Glutamate <=> ADP + Orthophosphate + THF-polyglutamate(n+1) (R04241, EC 6.3.2.17). Catalysed by dihydrofolate synthase / folylpolyglutamate synthase: TOT_010000392.

Name of this pathway: Biosynthesis of cofactors - Theileria orientalis
KEGG pathway tot01240
Class: Pathway map

[Modules complete in this genome]
Adenine ribonucleotide biosynthesis, IMP => ADP,ATP (M00049)
Pyrimidine ribonucleotide biosynthesis, UMP => UDP/UTP,CDP/CTP (M00052)
